SGB_010 (petemeng/metagenomics-best-practices): siroheme biosynthesis
Organism: an organism or community that the file does not name
4 reactions and 2 genes.

reaction | equation | compartment | EC | gene rule | PMID
rxn02287_c0: S-Adenosyl-L-methionine:uroporphyrin-III C-methyltransferase | 2 S-Adenosyl-L-methionine + UroporphyrinogenIII <=> H+ + 2 S-Adenosyl-homocysteine + Precorrin 2 | cytosol | 2.1.1.107 | SGB_010__k141_30050_37 | -
rxn05005_c0: S-adenosyl-L-methionine:uroporphyrinogen-III C-methyltransferase | S-Adenosyl-L-methionine + UroporphyrinogenIII <=> H+ + S-Adenosyl-homocysteine + Precorrin 1 | cytosol | 2.1.1.107 | SGB_010__k141_30050_37 | -
rxn05006_c0: S-adenosyl-L-methionine:precorrin-1 C-methyltransferase | S-Adenosyl-L-methionine + Precorrin 1 <=> S-Adenosyl-homocysteine + Precorrin 2 | cytosol | 2.1.1.107 | SGB_010__k141_30050_37 | -
rxn02774_c0: S-Adenosyl-L-methionine:uroporphyrin-III C-methyltransferase | NAD + Precorrin 2 => 2 H+ + NADH + Sirohydrochlorin | cytosol | 1.3.1.76 | SGB_010__k141_55575_1 | -